One subsystem of SRR9205691.asm1 (Gibbons-Lab/2021_microbiome_course_data), a genome-scale metabolic model of an organism or community that the file does not name: 15 reactions and 15 genes.
The model file names no subsystems; reactions are grouped by the subsystem or pathway that their identifiers have in BiGG, VMH, KEGG or MetaCyc, so a group may be only a fragment of its pathway.

1. 3-sulfino-alanine transaminase (irreversible), EC 2.6.1.1
   3-Sulfino-L-alanine + 2-Oxoglutarate + H+ <-> 3-Sulfinopyruvate + L-Glutamate  (cytosol)
   Genes: k141_1_124 or k141_26_24

2. Adenylyl-sulfate kinase, EC 2.7.1.25
   Adenosine 5'-phosphosulfate + ATP -> ADP + H+ + 3'-Phosphoadenylyl sulfate  (cytosol)

3. Phosphoadenylyl-sulfate reductase (thioredoxin), EC 1.8.4.8
   3'-Phosphoadenylyl sulfate + Reduced thioredoxin -> 2 H+ + Adenosine 3',5'-bisphosphate + Sulfite + Oxidized thioredoxin  (cytosol)
   Genes: k141_31_197 or k141_33_14 or k141_68_36

4. 3',5'-bisphosphate nucleotidase, EC 3.1.3.7, 3.1.3.97
   H2O + Adenosine 3',5'-bisphosphate -> AMP + Phosphate  (cytosol)
   Genes: k141_11_34

5. Sulfite reductase (NADPH2), EC 1.8.1.2
   5 H+ + 3 Nicotinamide adenine dinucleotide phosphate - reduced + Sulfite -> 3 H2O + Hydrogen sulfide + 3 Nicotinamide adenine dinucleotide phosphate  (cytosol)
   Genes: k141_11_28

6. Cysteine synthase, EC 2.5.1.47, 2.5.1.65
   O-Acetyl-L-serine + Hydrogen sulfide -> Acetate + L-Cysteine + H+  (cytosol)
   Genes: k141_1_90 or k141_68_125

7. Cysteine Desulfhydrase, EC 4.4.1.1, 4.4.1.28, 4.4.1.8
   L-Cysteine + H2O -> Hydrogen sulfide + Ammonium + Pyruvate  (cytosol)
   Genes: k141_26_24 or k141_53_32 or k141_68_125

8. Cysteine synthase, EC 2.5.1.47, 2.5.1.65
   O-Acetyl-L-serine + Hydrogen sulfide -> Acetate + L-Cysteine + H+  (cytosol)
   Genes: k141_1_90

9. Cysteine transaminase, EC 2.6.1.1, 2.6.1.3
   2-Oxoglutarate + L-Cysteine -> L-Glutamate + Mercaptopyruvate  (cytosol)
   Genes: k141_1_124 or k141_26_24

10. Alanyl aminopeptidase (cys-gly), EC 3.4.11.1, 3.4.11.2, 3.4.11.23, 3.4.13.-, 3.4.13.18
   Cys Gly + H2O -> L-Cysteine + Glycine  (cytosol)
   Genes: k141_28_13 or k141_33_8 or k141_45_110 or k141_60_151

11. ASPA2
   3-Sulfino-L-alanine + 2-Oxoglutarate + H+ -> 3-Sulfinopyruvate + L-Glutamate  (cytosol)

12. Serine O-acetyltransferase, EC 2.3.1.30
   Acetyl-CoA + L-Serine <-> O-Acetyl-L-serine + Coenzyme A  (cytosol)
   Genes: k141_31_7

13. Cysteine synthase  Thiosulfate, EC 2.5.1.47, 2.5.1.49, 4.2.99.8
   O-Acetyl-L-serine + Reduced thioredoxin + Thiosulfate -> Acetate + L-Cysteine + H+ + Sulfite + Oxidized thioredoxin  (cytosol)
   Genes: k141_1_90 or k141_68_125

14. O-acetyl-L-serine sulfhydrylase, EC 2.5.1.47
   O-Acetyl-L-serine + Thiosulfate -> Acetate + S-Sulfo-L-cysteine  (cytosol)
   Genes: k141_1_90

15. S-sulfo-L-cysteine sulfite lyase
   2 Reduced glutathione + S-Sulfo-L-cysteine -> L-Cysteine + Oxidized glutathione + H+ + Sulfite  (cytosol)

Subsystem: Cysteine Metabolism